Pathway: Two-component system - Stutzerimonas stutzeri 28a24
KEGG pathway pstt02020
Organism: Stutzerimonas stutzeri 28a24 (Prokaryotes > Bacteria > other Gammaproteobacteria > Stutzerimonas)
Derived from the reference map by orthology, which does not show that the pathway is active here.
Only part of this genome's gene assignments is listed here.
Class: Environmental Information Processing > Signal transduction

## Interactions and regulation (reference wiring, genes placed by orthology)
- Key: -> activation, -| inhibition, => induced expression, =| repressed expression, --- binding, -+- dissociation, ..> indirect effect, -/- lost interaction, ... state change.
- Orthophosphate is linked to CH92_01770 [phoR] (relation type not given)
- CH92_01770 [phoR] -> CH92_01775 [phoB]; CH92_21210 [phoB1] (phosphorylation)
- Potassium cation is linked to CH92_20835 [envZ] (relation type not given)
- CH92_20835 [envZ] -> CH92_20840 [ompR] (phosphorylation)
- CH92_14585 [rstB] -> CH92_14590 [rstA] (phosphorylation)
- CH92_07825 [csrA] => CH92_14565 [barA]
- CH92_14565 [barA] -> CH92_11030 [uvrY] (phosphorylation)
- Copper is linked to CH92_01860 [cusS] (relation type not given)
- CH92_01860 [cusS] -> CH92_05830 [cusR] (phosphorylation)
- CH92_05830 [cusR] => CH92_17355 [cusF]
- CH92_20170 [tctE] -> CH92_20175 [tctD] (phosphorylation)
- CH92_20175 [tctD] => CH92_11130 [tctA]/CH92_20055 [tctA]; CH92_11135 [tctB]
- Nitrogen is linked to CH92_01260 [glnL] (relation type not given)
- CH92_01260 [glnL] -> glnG (phosphorylation)
- glnG => glnA/CH92_21135 [glnA]/CH92_21145 [glnA]
- CH92_01465 [atoC] => CH92_10295 [atoE]; CH92_09790 [ACAT]/CH92_10300 [ACAT]/CH92_10730 [ACAT]
- Succinate/(S)-Malate/L-Aspartate is linked to CH92_21060 [dctB] (relation type not given)
- CH92_17885 [pilS] -> the complex of CH92_17890 [pilR] + CH92_17145 [rpoN] (phosphorylation)
- the complex of CH92_17890 [pilR] + CH92_17145 [rpoN] => CH92_17025 [pilA]
- the complex of CH92_19725 [pilJ] + CH92_19715 [chpA] + CH92_19730 [pilI] -> CH92_19740 [pilG]; CH92_19735 [pilH] (phosphorylation)
- the complex of CH92_14170 [cheA] + CH92_10060 [mcp]/CH92_10645 [mcp] -> CH92_14165 [cheB]/CH92_19370 [cheB]/CH92_04095 [cheBR] (phosphorylation)
- CH92_14165 [cheB]/CH92_19370 [cheB]/CH92_04095 [cheBR] -| CH92_10060 [mcp]/CH92_10645 [mcp] (demethylation)
- CH92_04095 [cheBR] -> CH92_10060 [mcp]/CH92_10645 [mcp] (methylation)
- CH92_19715 [chpA] -> CH92_19710 [chpB] (phosphorylation)
- CH92_19710 [chpB] -| CH92_19725 [pilJ] (demethylation)
- Fe-enterobactin is linked to CH92_14820 [pfeS] (relation type not given)
- CH92_14820 [pfeS] -> CH92_14815 [pfeR] (phosphorylation)
- (S)-Malate is linked to CH92_01335 [yufL] (relation type not given)
- CH92_01335 [yufL] -> CH92_01340 [malR]
- CH92_01340 [malR] => CH92_01330 [maeN]
- CH92_14060 [flrA] => CH92_14055 [flrB]
- CH92_14055 [flrB] -> CH92_14050 [flrC] (phosphorylation)
- CH92_17145 [rpoN] => CH92_14055 [flrB]
- CH92_17280 [regB] -> CH92_17275 [regA] (phosphorylation)
- CH92_17275 [regA] => CH92_16975 [UQCRFS1]; CH92_16970 [CYTB]; CH92_16965 [CYC1]; CH92_08615 [ccoQ]; CH92_13335 [cydA]; CH92_13330 [cydB]
- CH92_14260 [hptB] -> CH92_14265 [hsbR] (phosphorylation)
- CH92_14265 [hsbR] -| CH92_14270 [hsbA] (phosphorylation)
- CH92_14270 [hsbA] -| CH92_07900 [flgM]
- CH92_07900 [flgM] -| fliA

## Genes
- CH92_08615: cytochrome c oxidase cbb3-type subunit IV [K00407]
- CH92_16975: ubiquinol-cytochrome c reductase iron-sulfur subunit [K00411; EC 7.1.1.8]
- CH92_16970: ubiquinol-cytochrome c reductase cytochrome b subunit [K00412]
- CH92_16965: ubiquinol-cytochrome c reductase cytochrome c1 subunit [K00413]
- CH92_13335: cytochrome bd ubiquinol oxidase subunit I [K00425; EC 7.1.1.7]
- CH92_13330: cytochrome bd ubiquinol oxidase subunit II [K00426; EC 7.1.1.7]
- CH92_09790: acetyl-CoA C-acetyltransferase [K00626; EC 2.3.1.9]
- CH92_10300: acetyl-CoA C-acetyltransferase [K00626; EC 2.3.1.9]
- CH92_10730: acetyl-CoA C-acetyltransferase [K00626; EC 2.3.1.9]
- glnD (CH92_06340): [protein-PII] uridylyltransferase [K00990; EC 2.7.7.59]
- CH92_10825: cellulase [K01179; EC 3.2.1.4]
- CH92_12725: endoglucanase [K01179; EC 3.2.1.4]
- CH92_15920: cellulase [K01179; EC 3.2.1.4]
- CH92_01110: glutaminase [K01425; EC 3.5.1.2]
- ampC (CH92_21510): beta-lactamase class C [K01467; EC 3.5.2.6]
- CH92_21305: citrate lyase subunit beta / citryl-CoA lyase [K01644; EC 4.1.3.34]
- CH92_13935: UDP-N-acetylglucosamine 2-epimerase (non-hydrolysing) [K01791; EC 5.1.3.14]
- glnA (CH92_01275): glutamine synthetase [K01915; EC 6.3.1.2]
- CH92_21135: glutamine synthetase [K01915; EC 6.3.1.2]
- CH92_21145: glutamine synthetase [K01915; EC 6.3.1.2]
- CH92_10295: short-chain fatty acids transporter [K02106]
- CH92_00545: heme a synthase [K02259; EC 1.17.99.9]
- CH92_00005: chromosomal replication initiator protein [K02313]
- CH92_07900: negative regulator of flagellin synthesis FlgM [K02398]
- fliA (CH92_14185): RNA polymerase sigma factor FliA [K02405]
- CH92_08730: flagellin [K02406]
- CH92_13930: UDP-N-acetyl-D-mannosaminuronic acid dehydrogenase [K02472; EC 1.1.1.336]
- motC (CH92_14160): chemotaxis protein MotA [K02556]
- CH92_18865: chemotaxis protein MotA [K02556]
- CH92_17025: type IV pilus assembly protein PilA [K02650]
- CH92_19740: twitching motility two-component system response regulator PilG [K02657]
- CH92_19735: twitching motility two-component system response regulator PilH [K02658]
- CH92_19730: twitching motility protein PilI [K02659]
- CH92_19725: twitching motility protein PilJ [K02660]
- CH92_17890: two-component system, NtrC family, response regulator PilR [K02667]
- CH92_17885: two-component system, NtrC family, sensor histidine kinase PilS [K02668; EC 2.7.13.3]
- CH92_17145: RNA polymerase sigma-54 factor [K03092]
- CH92_10060: chemotaxis protein [K03406]
- CH92_10645: chemotaxis protein [K03406]
- CH92_14170: chemotaxis protein CheA [K03407; EC 2.7.13.3]
- CH92_14165: chemotaxis protein CheY [K03412; EC 3.1.1.61, 3.5.1.44]
- CH92_19370: chemotaxis protein CheB [K03412; EC 3.1.1.61, 3.5.1.44]
- CH92_07825: carbon storage regulator [K03563]
- CH92_19715: chemosensory pili system protein ChpA (sensor histidine kinase/response regulator) [K06596]
- CH92_19710: chemosensory pili system protein ChpB (putative protein-glutamate methylesterase) [K06597]
- CH92_19705: chemosensory pili system protein ChpC [K06598]
- CH92_16665: methionine sulfoxide reductase catalytic subunit [K07147; EC 1.8.-.-]
- CH92_21615: membrane protein [K07165]
- CH92_09685: fimbrial chaperone protein [K07346]
- CH92_09690: outer membrane usher protein [K07347]
- CH92_01770: two-component system, OmpR family, phosphate regulon sensor histidine kinase PhoR [K07636; EC 2.7.13.3]
- CH92_20835: two-component system, OmpR family, osmolarity sensor histidine kinase EnvZ [K07638; EC 2.7.13.3]
- CH92_14585: two-component system, OmpR family, sensor histidine kinase RstB [K07639; EC 2.7.13.3]
- CH92_01860: histidine kinase [K07644; EC 2.7.13.3]
- CH92_20170: two-component system, OmpR family, sensor histidine kinase TctE [K07649; EC 2.7.13.3]
- CH92_01775: two-component system, OmpR family, phosphate regulon response regulator PhoB [K07657]
- CH92_21210: two-component system, OmpR family, alkaline phosphatase synthesis response regulator PhoP [K07658]
- CH92_20840: two-component system, OmpR family, phosphate regulon response regulator OmpR [K07659]
- CH92_14590: two-component system, OmpR family, response regulator RstA [K07661]
- CH92_12490: two-component system, OmpR family, response regulator CpxR [K07662]
- CH92_05830: transcriptional regulator [K07665]
- CH92_14565: two-component system, NarL family, sensor histidine kinase BarA [K07678; EC 2.7.13.3]
- CH92_11030: two-component system, NarL family, invasion response regulator UvrY [K07689]
- CH92_01260: two-component system, NtrC family, nitrogen regulation sensor histidine kinase GlnL [K07708; EC 2.7.13.3]
- glnG (CH92_01255): two-component system, NtrC family, nitrogen regulation response regulator GlnG [K07712]
- CH92_04770: two-component system, NtrC family, response regulator HydG [K07713]
- CH92_01465: two-component system, NtrC family, response regulator AtoC [K07714]
- CH92_20175: two-component system, OmpR family, response regulator TctD [K07774]
- CH92_11505: multidrug efflux pump [K07788]
- CH92_11495: multidrug efflux pump [K07789]
- CH92_11130: Tat pathway signal protein [K07793]
- CH92_20055: C4-dicarboxylate ABC transporter permease [K07793]
- CH92_11135: hypothetical protein [K07794]
- CH92_11510: membrane fusion protein, multidrug efflux system [K07799]
- CH92_17355: Cu(I)/Ag(I) efflux system periplasmic protein CusF [K07810]
- CH92_02335: two-component system, LytTR family, response regulator AlgR [K08083]
- CH92_21060: two-component system, NtrC family, C4-dicarboxylate transport sensor histidine kinase DctB [K10125; EC 2.7.13.3]
- CH92_02890: cyclic AMP receptor protein [K10914]
- CH92_14060: ATPase AAA [K10941]
- CH92_14055: two-component system, sensor histidine kinase FlrB [K10942; EC 2.7.13.3]
- CH92_14050: two-component system, response regulator FlrC [K10943]
- CH92_16560: aerobic C4-dicarboxylate transport protein [K11103]
- CH92_21650: two-component system, chemotaxis family, sensor kinase Cph1 [K11354; EC 2.7.13.3]
- CH92_20225: two-component system, NtrC family, response regulator AlgB [K11384]
- CH92_01335: two-component system, CitB family, sensor histidine kinase MalK [K11614; EC 2.7.13.3]
- CH92_01340: two-component system, CitB family, response regulator MalR [K11615]
- CH92_01330: malate:Na+ symporter [K11616]
- CH92_00925: ABC transporter substrate-binding protein [K11688]
- CH92_01015: C4-dicarboxylate ABC transporter substrate-binding protein [K11688]
- CH92_04110: C4-dicarboxylate ABC transporter [K11688]
- CH92_04395: C4-dicarboxylate ABC transporter substrate-binding protein [K11688]
- CH92_05360: C4-dicarboxylate ABC transporter [K11688]
- CH92_11485: C4-dicarboxylate ABC transporter [K11688]
- CH92_11595: C4-dicarboxylate ABC transporter substrate-binding protein [K11688]
- CH92_12770: C4-dicarboxylate ABC transporter [K11688]
- CH92_12255: gluconokinase [K11689]
- CH92_20925: permease [K11689]
- CH92_15185: TRAP dicarboxylate transporter subunit DctM [K11690]
- CH92_18965: outer membrane protein [K12340]
- CH92_04095: two-component system, chemotaxis family, CheB/CheR fusion protein [K13924; EC 2.1.1.80, 3.1.1.61]
- CH92_17280: two-component system, sensor histidine kinase RegB [K15011; EC 2.7.13.3]
- CH92_17275: two-component system, response regulator RegA [K15012]
- CH92_16660: methionine sulfoxide reductase heme-binding subunit [K17247]
- CH92_14820: two-component system, OmpR family, sensor histidine kinase PfeS [K19609; EC 2.7.13.3]
- CH92_14815: two-component system, OmpR family, response regulator PfeR [K19610]
- CH92_14260: histidine phosphotransfer protein HptB [K20976]
- CH92_14265: two-component system, HptB-dependent secretion and biofilm response regulator [K20977]
- CH92_14270: HptB-dependent secretion and biofilm anti anti-sigma factor [K20978]
- CH92_19465: RNA polymerase sigma factor [K23514]
